A KEGG organism pathway
Organism: Mycobacterium tuberculosis Erdman = ATCC 35801 (Prokaryotes > Bacteria > Actinomycetota > Mycobacterium)
Genes are placed on KEGG's reference pathway by orthology. The organism may not use every step.

## Reaction sequence 1
1) L-Glutamate => 4-Aminobutanoate. L-Glutamate <=> 4-Aminobutanoate + CO2 (R00261, EC 4.1.1.15). Catalysed by glutamate decarboxylase: gadB (ERDMAN_3759).
2) 4-Aminobutanoate <=> Succinate semialdehyde. 4-Aminobutanoate + 2-Oxoglutarate <=> Succinate semialdehyde + L-Glutamate (R01648, EC 2.6.1.19). Catalysed by 4-aminobutyrate aminotransferase / (S)-3-amino-2-methylpropionate transaminase / 5-aminovalerate transaminase: gabT (ERDMAN_2848).
3) Succinate semialdehyde => Succinate. Succinate semialdehyde + NAD+ + H2O <=> Succinate + NADH + H+ (R00713, EC 1.2.1.16). Catalysed by succinate-semialdehyde dehydrogenase / glutarate-semialdehyde dehydrogenase: gabD1 (ERDMAN_0262), gabD2 (ERDMAN_1905). Alternatively: Succinate semialdehyde + NADP+ + H2O <=> Succinate + NADPH + H+ (R00714, EC 1.2.1.16, 1.2.1.79). Catalysed by succinate-semialdehyde dehydrogenase / glutarate-semialdehyde dehydrogenase: gabD1, gabD2.

## Further reactions
L-Glutamate <=> Ammonia + 2-Oxoglutarate. L-Glutamate + NAD+ + H2O <=> 2-Oxoglutarate + Ammonia + NADH + H+ (R00243, EC 1.4.1.2). Catalysed by glutamate dehydrogenase: gdh (ERDMAN_2724).
L-Glutamate <=> Ammonia + 2-Oxoglutarate. L-Glutamate + NADP+ + H2O <=> 2-Oxoglutarate + Ammonia + NADPH + H+ (R00248, EC 1.4.1.13). Catalysed by glutamate synthase (NADPH) large chain: gltB (ERDMAN_4233); glutamate synthase (NADPH) small chain: gltD (ERDMAN_4232).
L-Glutamine + 2-Oxoglutarate => L-Glutamate. 2 L-Glutamate + NADP+ <=> L-Glutamine + 2-Oxoglutarate + NADPH + H+ (R00114, EC 1.4.1.13). Catalysed by glutamate synthase (NADPH) large chain: gltB; glutamate synthase (NADPH) small chain: gltD.
L-Glutamate => L-Glutamine. ATP + L-Glutamate + Ammonia <=> ADP + Orthophosphate + L-Glutamine (R00253, EC 6.3.1.2). Catalysed by glutamine synthetase: glnA3 (ERDMAN_2070), glnA4 (ERDMAN_3137), glnA1 (ERDMAN_2439), glnA2 (ERDMAN_2441).
L-Glutamine => Ammonia + L-Glutamate. L-Glutamine + H2O <=> L-Glutamate + Ammonia (R00256, EC 3.5.1.2, 6.3.5.5). Catalysed by carbamoyl-phosphate synthase large subunit: carB (ERDMAN_1542); carbamoyl-phosphate synthase small subunit: carA (ERDMAN_1541); phosphoribosylformylglycinamidine synthase subunit PurQ / glutaminase: purQ (ERDMAN_0872).
L-Glutamine => Carbamoyl phosphate. 2 ATP + L-Glutamine + HCO3- + H2O <=> 2 ADP + Orthophosphate + L-Glutamate + Carbamoyl phosphate (R00575, EC 6.3.5.5). Catalysed by carbamoyl-phosphate synthase large subunit: carB; carbamoyl-phosphate synthase small subunit: carA.
L-Glutamine => D-Glucosamine 6-phosphate. L-Glutamine + D-Fructose 6-phosphate <=> L-Glutamate + D-Glucosamine 6-phosphate (R00768, EC 2.6.1.16). Catalysed by glutamine---fructose-6-phosphate transaminase (isomerizing): glmS (ERDMAN_3764).
L-Glutamine => 5-Phosphoribosylamine. 5-Phosphoribosylamine + Diphosphate + L-Glutamate <=> L-Glutamine + 5-Phospho-alpha-D-ribose 1-diphosphate + H2O (R01072, EC 2.4.2.14). Catalysed by amidophosphoribosyltransferase: purF (ERDMAN_0892).
(S)-1-Pyrroline-5-carboxylate <=> L-Glutamate. (S)-1-Pyrroline-5-carboxylate + NAD+ + 2 H2O <=> L-Glutamate + NADH + H+ (R00707, EC 1.2.1.88). Catalysed by 1-pyrroline-5-carboxylate dehydrogenase: rocA (ERDMAN_1329).
(S)-1-Pyrroline-5-carboxylate <=> L-Glutamate. (S)-1-Pyrroline-5-carboxylate + NADP+ + 2 H2O <=> L-Glutamate + NADPH + H+ (R00708, EC 1.2.1.88). Catalysed by 1-pyrroline-5-carboxylate dehydrogenase: rocA.
L-Alanine <=> Pyruvate. L-Alanine + 2-Oxoglutarate <=> Pyruvate + L-Glutamate (R00258, EC 2.6.1.2). Catalysed by alanine-synthesizing transaminase: ERDMAN_0373.
Pyruvate => L-Alanine. L-Alanine + NAD+ + H2O <=> Pyruvate + Ammonia + NADH + H+ (R00396, EC 1.4.1.1). Catalysed by alanine dehydrogenase: ald (ERDMAN_3046).
L-Aspartate => Oxaloacetate. L-Aspartate + H2O + Oxygen <=> Oxaloacetate + Ammonia + Hydrogen peroxide (R00357, EC 1.4.3.16). Catalysed by L-aspartate oxidase: nadB (ERDMAN_1755).
L-Asparagine => L-Aspartate. L-Asparagine + H2O <=> L-Aspartate + Ammonia (R00485, EC 3.5.1.1). Catalysed by L-asparaginase: ansA (ERDMAN_1714).
L-Aspartate <=> L-Asparagine. ATP + L-Aspartate + L-Glutamine + H2O <=> AMP + Diphosphate + L-Asparagine + L-Glutamate (R00578, EC 6.3.5.4). Catalysed by asparagine synthase (glutamine-hydrolysing): asnB (ERDMAN_2419).
L-Aspartate => N6-(1,2-Dicarboxyethyl)-AMP. GTP + IMP + L-Aspartate <=> GDP + Orthophosphate + N6-(1,2-Dicarboxyethyl)-AMP (R01135, EC 6.3.4.4). Catalysed by adenylosuccinate synthase: purA (ERDMAN_0397).
N6-(1,2-Dicarboxyethyl)-AMP => Fumarate. N6-(1,2-Dicarboxyethyl)-AMP <=> Fumarate + AMP (R01083, EC 4.3.2.2). Catalysed by adenylosuccinate lyase: purB (ERDMAN_0859).
L-Aspartate => N-Carbamoyl-L-aspartate. Carbamoyl phosphate + L-Aspartate <=> Orthophosphate + N-Carbamoyl-L-aspartate (R01397, EC 2.1.3.2). Catalysed by aspartate carbamoyltransferase catalytic subunit: pyrB (ERDMAN_1538).
L-Aspartate => N-(L-Arginino)succinate. ATP + L-Citrulline + L-Aspartate <=> AMP + Diphosphate + N-(L-Arginino)succinate (R01954, EC 6.3.4.5). Catalysed by argininosuccinate synthase: argG (ERDMAN_1825).
N-(L-Arginino)succinate => Fumarate. N-(L-Arginino)succinate <=> Fumarate + L-Arginine (R01086, EC 4.3.2.1). Catalysed by argininosuccinate lyase: argH (ERDMAN_1826).

This pathway is Alanine, aspartate and glutamate metabolism - Mycobacterium tuberculosis Erdman = ATCC 35801.
KEGG pathway mtn00250
Class: Metabolism > Amino acid metabolism

## Modules complete in this genome
GABA (gamma-Aminobutyrate) shunt (M00027)
